A KEGG organism pathway
Organism: Streptomyces sp. PBH53 (Prokaryotes > Bacteria > Actinomycetota > Streptomyces)
Derived from the reference map by orthology, which does not show that the pathway is active here.

[Reaction sequence 1]
1) Chorismate => 3-[(1-Carboxyvinyl)oxy]benzoate. Chorismate <=> 3-[(1-Carboxyvinyl)oxy]benzoate + H2O (R10666, EC 4.2.1.151). Catalysed by chorismate dehydratase: QR97_06520.
2) 3-[(1-Carboxyvinyl)oxy]benzoate => 6-Amino-6-deoxyfutalosine. S-Adenosyl-L-methionine + 3-[(1-Carboxyvinyl)oxy]benzoate + H2O <=> 6-Amino-6-deoxyfutalosine + L-Methionine + HCO3- (R10667, EC 2.5.1.120). Catalysed by aminodeoxyfutalosine synthase: QR97_17530.
3) 6-Amino-6-deoxyfutalosine => Futalosine. 6-Amino-6-deoxyfutalosine + H2O <=> Futalosine + Ammonia (R10695, EC 3.5.4.40). Catalysed by aminodeoxyfutalosine deaminase: QR97_09850.
4) Futalosine => Dehypoxanthine futalosine. Futalosine + H2O <=> Dehypoxanthine futalosine + Hypoxanthine (R08587, EC 3.2.2.26). Catalysed by futalosine hydrolase: QR97_15490.
5) Dehypoxanthine futalosine => Cyclic dehypoxanthine futalosine. Dehypoxanthine futalosine + S-Adenosyl-L-methionine <=> Cyclic dehypoxanthine futalosine + 5'-Deoxyadenosine + L-Methionine (R08588, EC 1.21.98.1). Catalysed by cyclic dehypoxanthinyl futalosine synthase: QR97_06505.
6) Cyclic dehypoxanthine futalosine => 1,4-Dihydroxy-6-naphthoate. Cyclic dehypoxanthine futalosine <=> 1,4-Dihydroxy-6-naphthoate + Glycerone (R08589, EC 4.1.99.29). Catalysed by 5,8-dihydroxy-2-naphthoate synthase: QR97_15495.

[Further reactions]
4-Hydroxybenzoate + all-trans-Polyprenyl diphosphate => 4-Hydroxy-3-polyprenylbenzoate. all-trans-Polyprenyl diphosphate + 4-Hydroxybenzoate <=> 4-Hydroxy-3-polyprenylbenzoate + Diphosphate (R05000, EC 2.5.1.39). Catalysed by 4-hydroxybenzoate polyprenyltransferase: ubiA (QR97_17545).
2-Methoxy-6-all-trans-polyprenyl-1,4-benzoquinol => 5-Methoxy-2-methyl-3-(all-trans-polyprenyl)benzene-1,4-diol. S-Adenosyl-L-methionine + 2-Methoxy-6-all-trans-polyprenyl-1,4-benzoquinol <=> S-Adenosyl-L-homocysteine + 5-Methoxy-2-methyl-3-(all-trans-polyprenyl)benzene-1,4-diol (R09737, EC 2.1.1.201). Catalysed by demethylmenaquinone methyltransferase / 2-methoxy-6-polyprenyl-1,4-benzoquinol methylase: QR97_06495.
Demethylmenaquinol => Menaquinol. Demethylmenaquinol + S-Adenosyl-L-methionine <=> Menaquinol + S-Adenosyl-L-homocysteine (R09736, EC 2.1.1.163). Catalysed by demethylmenaquinone methyltransferase / 2-methoxy-6-polyprenyl-1,4-benzoquinol methylase: QR97_06495.
4-Hydroxy-3-polyprenylbenzoate => 2-Polyprenylphenol. 2-Polyprenylphenol + CO2 <=> 4-Hydroxy-3-polyprenylbenzoate (R04985, EC 4.1.1.98). Catalysed by 4-hydroxy-3-polyprenylbenzoate decarboxylase: QR97_17550; flavin prenyltransferase: QR97_17540.
Phylloquinone => Phylloquinol. Phylloquinone + NADH + H+ <=> Phylloquinol + NAD+ (R03816, EC 1.6.5.2). Catalysed by NAD(P)H dehydrogenase (quinone): QR97_09520; NAD(P)H dehydrogenase (quinone): QR97_06320.
Menaquinone => Menaquinol. Menaquinone + H+ + NADH <=> Menaquinol + NAD+ (R02964, EC 1.6.5.2). Catalysed by NAD(P)H dehydrogenase (quinone): QR97_09520; NAD(P)H dehydrogenase (quinone): QR97_06320.
3-(4-Hydroxyphenyl)pyruvate => Homogentisate. 3-(4-Hydroxyphenyl)pyruvate + Oxygen <=> Homogentisate + CO2 (R02521, EC 1.13.11.27). Catalysed by 4-hydroxyphenylpyruvate dioxygenase: QR97_01140.
2-Polyprenyl-6-methoxy-1,4-benzoquinone + S-Adenosyl-L-methionine <=> 2-Polyprenyl-3-methyl-6-methoxy-1,4-benzoquinone + S-Adenosyl-L-homocysteine (R08774). Catalysed by demethylmenaquinone methyltransferase / 2-methoxy-6-polyprenyl-1,4-benzoquinol methylase: QR97_06495.

The pathway described above: Ubiquinone and other terpenoid-quinone biosynthesis - Streptomyces sp. PBH53
KEGG pathway stpb00130
Class: Metabolism > Metabolism of cofactors and vitamins

[Modules complete in this genome]
Menaquinone biosynthesis, futalosine pathway (M00930)
